A KEGG organism pathway
Organism: Ruminococcus sp. FMB-CY1 (Prokaryotes > Bacteria > Clostridia > Ruminococcus)
Genes are placed on KEGG's reference pathway by orthology. The organism may not use every step.
Only part of this genome's gene assignments is listed here.

[Reactions]
Glycine <=> L-Serine. 5,10-Methylenetetrahydrofolate + Glycine + H2O <=> Tetrahydrofolate + L-Serine (R00945, EC 2.1.2.1). Catalysed by glycine hydroxymethyltransferase: LCN94_03560.

Name of this pathway: Cyanoamino acid metabolism - Ruminococcus sp. FMB-CY1
KEGG pathway ruc00460
Class: Metabolism > Metabolism of other amino acids
